One subsystem of 1496.5986.PATRIC.KEGGprot.bhi (csbl/cdifficile_diet_interactions), a genome-scale metabolic model of an organism or community that the file does not name: 13 reactions and 41 genes.
The model file names no subsystems; reactions are grouped by the subsystem or pathway that their identifiers have in BiGG, VMH, KEGG or MetaCyc, so a group may be only a fragment of its pathway.
Gene identifiers with a prefix, such as pdc:CDIF630_03359, appear to be sequence matches in KEGG and can belong to other species.

1. CTP:D-Tagatose 6-phosphate 1-phosphotransferase, EC 2.7.1.11
   CTP + D-Tagatose 6-phosphate ⇌ CDP + D-Tagatose 1,6-biphosphate + H+  (cytosol)
   Genes: pdc:CDIF630_03359 or cdf:CD630_33950

2. ITP:D-Tagatose 6-phosphate 1-phosphotransferase, EC 2.7.1.11
   ITP + D-Tagatose 6-phosphate ⇌ H+ + IDP + D-Tagatose 1,6-biphosphate  (cytosol)
   Genes: pdc:CDIF630_03359 or cdf:CD630_33950

3. UTP:D-Tagatose 6-phosphate 1-phosphotransferase, EC 2.7.1.11
   UTP + D-Tagatose 6-phosphate ⇌ UDP + H+ + D-Tagatose 1,6-biphosphate  (cytosol)
   Genes: pdc:CDIF630_03359 or cdf:CD630_33950

4. ATP:D-tagatose-6-phosphate 1-phosphotransferase, EC 2.7.1.11, 2.7.1.144, 2.7.1.56
   ATP + D-Tagatose 6-phosphate ⇌ ADP + H+ + D-Tagatose 1,6-biphosphate  (cytosol)
   Genes: pdc:CDIF630_03359 or cdf:CD630_34510 or cdf:CD630_31100 or cdf:CD630_33950

5. D-Tagatose 1,6-Bisphosphate D-Glyceraldehyde-3-Phosphate-Lyase (Glycerone-Phosphate-Forming), EC 4.1.2.40
   D-Tagatose 1,6-biphosphate ⇌ Glycerone-phosphate + Glyceraldehyde3-phosphate  (cytosol)
   Genes: lgo:JCM16774_0618 or cdc:CD196_3224 or cdf:CD630_30740

6. Protein-N(pai)-phosphohistidine:sugar N(pai)-phosphotransferase, EC 2.7.1.69
   beta-Lactose + Protein N-pros-phosphohistidine ⇌ Lactose-6-phosphate + Protein histidine  (cytosol)
   Genes: cia:BEN51_10670 or str:Sterm_3458 or cac:CA_C2965 or erm:EYR00_14535 or scv:A4G25_04595 or cbv:U729_2187 or sscu:CEP64_06360 or ssch:LH95_06740 or sri:SELR_04240 or eat:EAT1b_1051 or sll:SLITO_v1c06890 or roc:HF520_11835 or str:Sterm_3457 or csb:CLSA_c41100 or lalw:BTM29_10595 or shu:SHYC_03370

7. Protein-N(pai)-phosphohistidine:sugar N(pai)-phosphotransferase, EC 2.7.1.69
   Dulcose + Protein N-pros-phosphohistidine ⇌ Galactitol 1-phosphate + Protein histidine  (cytosol)
   Genes: cdc:CD196_2168 or cdf:CD630_23270 or cdc:CD196_2136 or cdf:CD630_00430 or cdf:CD630_22820 or toc:Toce_1446 or pdc:CDIF630_00104 or cdf:CD630_22800 or cdf:CD630_00410 or cdf:CD630_10830 or cdf:CD630_23260

8. Protein-N(pai)-phosphohistidine:N-Acetyl-D-galactosamine N(pai)-phosphotransferase, EC 2.7.1.69
   N-Acetyl-beta-D-galactosamine + Protein N-pros-phosphohistidine ⇌ N-Acetyl-D-galactosamine 6-phosphate + Protein histidine  (cytosol)
   Genes: stea:C0679_02715 or arf:AR1Y2_0555

9. Sucrose Alpha-Glucohydrolase, EC 3.2.1.10, 3.2.1.20, 3.2.1.26
   H2O + Sucrose ⇌ D-Fructose + ALPHA-D-GLUCOSE  (cytosol)
   Genes: bif:N288_07385 or bcoh:BC6307_05690 or cdf:CD630_04680

10. Stachyose Fructohydrolase, EC 3.2.1.26
   Stachyose + H2O ⇌ Manninotriose + D-Fructose  (cytosol)
   Genes: bcoh:BC6307_05690

11. Raffinose Fructohydrolase, EC 3.2.1.26
   Melitose + H2O ⇌ Melibiose + D-Fructose  (cytosol)
   Genes: bcoh:BC6307_05690

12. 4-epimerase, EC 5.1.3.2
   UDP-glucose ⇌ UDP-galactose  (cytosol)
   Genes: cdc:CD196_2555

13. UDPglucose:alpha-D-galactose-1-phosphate uridylyltransferase, EC 2.7.7.12
   D-Galactose 1-phosphate + UDP-glucose ⇌ UDP-galactose + Glucose-1-phosphate  (cytosol)
   Genes: cdc:CD196_1203

Genes: pdc:CDIF630_03359, cdf:CD630_33950, cdf:CD630_34510, cdf:CD630_31100, cia:BEN51_10670, str:Sterm_3458, cac:CA_C2965, erm:EYR00_14535, scv:A4G25_04595, cbv:U729_2187, sscu:CEP64_06360, ssch:LH95_06740, sri:SELR_04240, eat:EAT1b_1051, sll:SLITO_v1c06890, roc:HF520_11835, str:Sterm_3457, csb:CLSA_c41100, lalw:BTM29_10595, shu:SHYC_03370, cdc:CD196_2168, cdf:CD630_23270, cdc:CD196_2136, cdf:CD630_00430, cdf:CD630_22820, toc:Toce_1446, pdc:CDIF630_00104, cdf:CD630_22800, cdf:CD630_00410, cdf:CD630_10830, cdf:CD630_23260, lgo:JCM16774_0618, cdc:CD196_3224, cdf:CD630_30740, bif:N288_07385, bcoh:BC6307_05690, cdf:CD630_04680, stea:C0679_02715, arf:AR1Y2_0555, cdc:CD196_2555, cdc:CD196_1203

Subsystem: Galactose metabolism